Results_151006_Aerobic_0.25_iMM904_NADcorrected_1127_FTHFLm_Rintala_Aerobic (tlawrence3/Tasmanian-Devil): Phospholipid Biosynthesis
Organism: Saccharomyces cerevisiae S288C
24 reactions and 23 genes.
The model file names no subsystems; reactions are grouped by the subsystem or pathway that their identifiers have in BiGG, VMH, KEGG or MetaCyc, so a group may be only a fragment of its pathway.

1. CDP Diacylglycerol synthetase  yeast specific  mitochondrial
   CTP + H + 0.01 Phosphatidate yeast specific ⇌ 0.01 CDPdiacylglycerol yeast specific + Diphosphate  (mitochondrion)
   Genes: CDS1 [YBR029C]

2. Phosphatidylserine synthase  yeast specific  mitochondrial
   0.01 CDPdiacylglycerol yeast specific + L_Serine ⇌ CMP + H + 0.01 phosphatidylserine yeast specific  (mitochondrion)
   Genes: CHO1 [YER026C]

3. Phosphatidylserine decarboxylase  yeast specific  mitochondrial
   H + 0.01 phosphatidylserine yeast specific → CO2 + 0.01 phosphatidylethanolamine yeast specific  (mitochondrion)
   Genes: PSD1 [YNL169C]

4. Glycerol 3 phosphate acyltransferase  glycerol 3 phosphate   yeast specific
   0.02 Decanoyl CoA n C100CoA + 0.06 Dodecanoyl CoA n C120CoA + Glycerol 3 phosphate + 0.17 Hexadecenoyl CoA n C161CoA + 0.09 Octadecynoyl CoA n C182CoA + 0.24 Octadecenoyl CoA n C181CoA + 0.27 Palmitoyl CoA n C160CoA + 0.05 Stearoyl CoA n C180CoA + 0.1 Tetradecanoyl CoA n C140CoA → 0.01 1 Acyl sn glycerol 3 phosphate + Coenzyme_A  (cytosol)
   Genes: GPT2 [YKR067W] or SCT1 [YBL011W]

5. 1 Acyl glycerol 3 phosphate acyltransferase  yeast specific
   0.01 1 Acyl sn glycerol 3 phosphate + 0.02 Decanoyl CoA n C100CoA + 0.06 Dodecanoyl CoA n C120CoA + 0.17 Hexadecenoyl CoA n C161CoA + 0.09 Octadecynoyl CoA n C182CoA + 0.24 Octadecenoyl CoA n C181CoA + 0.27 Palmitoyl CoA n C160CoA + 0.05 Stearoyl CoA n C180CoA + 0.1 Tetradecanoyl CoA n C140CoA → Coenzyme_A + 0.01 Phosphatidate yeast specific  (cytosol)
   Genes: SLC1 [YDL052C]

6. Diacylglycerol pyrophosphate phosphatase  yeast specific
   H2O + 0.01 Phosphatidate yeast specific → 0.01 1 2 Diacylglycerol yeast specific + Phosphate  (cytosol)
   Genes: LPP1 [YDR503C] or DPP1 [YDR284C]

7. Diacylglycerol cholinephosphotransferase  yeast specific
   0.01 1 2 Diacylglycerol yeast specific + CDPcholine → CMP + H + 0.01 Phosphatidylcholine yeast specific  (cytosol)
   Genes: CPT1 [YNL130C] or EPT1 [YHR123W]

8. Ethanolaminephosphotransferase  yeast specific
   0.01 1 2 Diacylglycerol yeast specific + CDPethanolamine ⇌ CMP + H + 0.01 phosphatidylethanolamine yeast specific  (cytosol)
   Genes: EPT1 [YHR123W]

9. Phosphatidylethanolamine N methyltransferase  yeast specific
   S Adenosyl L methionine + 0.01 phosphatidylethanolamine yeast specific → S Adenosyl L homocysteine + H + 0.01 Phosphatidyl N methylethanolamine yeast specific  (cytosol)
   Genes: CHO2 [YGR157W]

10. Methylene fatty acyl phospholipid synthase  yeast specific
   S Adenosyl L methionine + 0.01 Phosphatidyl N methylethanolamine yeast specific → S Adenosyl L homocysteine + H + 0.01 Phosphatidyl N dimethylethanolamine  (cytosol)
   Genes: OPI3 [YJR073C]

11. Phosphatidyl N methylethanolamine N methyltransferase  yeast specific
   S Adenosyl L methionine + 0.01 Phosphatidyl N dimethylethanolamine → S Adenosyl L homocysteine + H + 0.01 Phosphatidylcholine yeast specific  (cytosol)
   Genes: OPI3 [YJR073C]

12. CDP Diacylglycerol synthetase  yeast specific
   CTP + H + 0.01 Phosphatidate yeast specific ⇌ 0.01 CDPdiacylglycerol yeast specific + Diphosphate  (cytosol)
   Genes: CDS1 [YBR029C]

13. Phosphatidylinositol synthase  yeast specific
   0.01 CDPdiacylglycerol yeast specific + myo_Inositol → CMP + H + 0.01 phosphatidyl 1D myo inositol yeast specific  (cytosol)
   Genes: PIS1 [YPR113W]

14. Phosphatidylserine synthase  yeast specific
   0.01 CDPdiacylglycerol yeast specific + L_Serine ⇌ CMP + H + 0.01 phosphatidylserine yeast specific  (cytosol)
   Genes: CHO1 [YER026C]

15. Phosphatidate kinase  yeast specific
   ATP + 0.01 Phosphatidate yeast specific → ADP + 0.01 diacylglycerol pyrophosphate yeast specific  (cytosol)

16. Lipid phosphate phosphatase  yeast specific
   0.01 diacylglycerol pyrophosphate yeast specific + H2O → H + 0.01 Phosphatidate yeast specific + Phosphate  (cytosol)
   Genes: DPP1 [YDR284C] or LPP1 [YDR503C]

17. Glycerol 3 phosphate acyltransferase  glycerone phosphate   yeast specific
   0.02 Decanoyl CoA n C100CoA + 0.06 Dodecanoyl CoA n C120CoA + Dihydroxyacetone_phosphate + 0.17 Hexadecenoyl CoA n C161CoA + 0.09 Octadecynoyl CoA n C182CoA + 0.24 Octadecenoyl CoA n C181CoA + 0.27 Palmitoyl CoA n C160CoA + 0.05 Stearoyl CoA n C180CoA + 0.1 Tetradecanoyl CoA n C140CoA → 0.01 1 Acyl glycerone 3 phosphate yeast specific + Coenzyme_A  (cytosol)
   Genes: GPT2 [YKR067W] or SCT1 [YBL011W]

18. Acyldihydroxyacetonephosphate reductase  yeast specific
   0.01 1 Acyl glycerone 3 phosphate yeast specific + H + Nicotinamide adenine dinucleotide phosphate reduced → 0.01 1 Acyl sn glycerol 3 phosphate + NADP+  (cytosol)
   Genes: AYR1 [YIL124W]

19. Lyso phosphatidylcholine acyltransferase acyltransferase  yeast specific
   0.01 1 Acyl sn glycerol 3 phosphocholine yeast specific + 0.02 Decanoyl CoA n C100CoA + 0.06 Dodecanoyl CoA n C120CoA + 0.17 Hexadecenoyl CoA n C161CoA + 0.09 Octadecynoyl CoA n C182CoA + 0.24 Octadecenoyl CoA n C181CoA + 0.27 Palmitoyl CoA n C160CoA + 0.05 Stearoyl CoA n C180CoA + 0.1 Tetradecanoyl CoA n C140CoA → Coenzyme_A + 0.01 Phosphatidylcholine yeast specific  (cytosol)
   Genes: TAZ1 [YPR140W]

20. Phosphatidylserine decarboxylase  yeast specific  vacuolar
   H + 0.01 phosphatidylserine yeast specific → CO2 + 0.01 phosphatidylethanolamine yeast specific  (vacuole)
   Genes: PSD2 [YGR170W]

21. 1 phosphatidylinositol 3 5 bisphosphate 5 phosphatase  yeast specific
   H2O + 0.01 1 Phosphatidyl D myo inositol 3 5 bisphosphate yeast specific → Phosphate + 0.01 phosphatidyl 1D myo 3 inositol yeast specific  (cytosol)
   Genes: INP52 [YNL106C] or INP53 [YOR109W] or SAC1 [YKL212W]

22. Phosphatidylinositol 3 phosphate 5 kinase  yeast specfic
   ATP + 0.01 phosphatidyl 1D myo 3 inositol yeast specific → ADP + H + 0.01 1 Phosphatidyl D myo inositol 3 5 bisphosphate yeast specific  (cytosol)
   Genes: FAB1 [YFR019W]

23. 1 phosphatidylinositol 4 5 bisphosphate 5 phosphatase  yeast specific
   H2O + 0.01 1 Phosphatidyl D myo inositol 4 5 bisphosphate yeast specific → Phosphate + 0.01 phosphatidyl 1D myo 4 inositol yeast specific  (cytosol)
   Genes: INP52 [YNL106C] or INP53 [YOR109W] or INP54 [YOL065C] or INP51 [YIL002C]

24. Phosphatidylinositol 4 phosphate 5 kinase  yeast specfic
   ATP + 0.01 phosphatidyl 1D myo 4 inositol yeast specific → ADP + H + 0.01 1 Phosphatidyl D myo inositol 4 5 bisphosphate yeast specific  (cytosol)
   Genes: MSS4 [YDR208W]

Genes: AYR1, SLC1, CPT1, EPT1, LPP1, DPP1, CDS1, GPT2, SCT1, TAZ1, OPI3, CHO2, INP52, INP53, SAC1, FAB1, INP54, INP51, MSS4, PIS1, PSD1, PSD2, CHO1